AGORA2 Salmonella enterica subsp enterica serovar Agona str 69 H 06: Citric acid cycle
Organism: Salmonella enterica subsp enterica serovar Agona str 69 H 06
23 reactions and 39 genes.

1. aconitase (half-reaction A, Citrate hydro-lyase), EC 4.2.1.3
   Citrate <=> cis-Aconitate + H2O  (cytosol)
   Genes: SA69_RS13265 or (SA69_RS24650 and (SA69_RS24650 or WP_000099463.1))
   MetaNetX MNXR443

2. aconitase (half-reaction B, Isocitrate hydro-lyase), EC 4.2.1.3
   cis-Aconitate + H2O <=> Isocitrate  (cytosol)
   Genes: SA69_RS13265 or (SA69_RS24650 and (WP_000099463.1 or SA69_RS24650))
   MetaNetX MNXR30609

3. isocitrate dehydrogenase NAD irreversible
   Isocitrate + NAD+ => 2-Oxoglutarate + CO2 + NADH  (cytosol)

4. 2-oxoglutarate dehydrogenase, EC 1.2.4.2
   2-Oxoglutarate + H+ + Thiamine diphosphate => 3-Carboxy-1-hydroxypropyl-ThPP + CO2  (cytosol)
   Genes: 1265633.3.1380_13.peg or 1265633.3.2257_12.peg or 1265633.3.2258_11.peg
   MetaNetX MNXR70375

5. 3-Carboxy-1-hydroxypropyl-ThPP:lipoamide, EC 1.2.4.2
   3-Carboxy-1-hydroxypropyl-ThPP + lipoamide <=> S-Succinyldihydrolipoamide + Thiamine diphosphate  (cytosol)
   Genes: 1265633.3.1380_13.peg or 1265633.3.2257_12.peg or 1265633.3.2258_11.peg
   MetaNetX MNXR79613

6. Isocitrate Dehydrogenase (NADP), EC 1.1.1.42
   Isocitrate + NADP+ => 2-Oxoglutarate + CO2 + NADPH  (cytosol)
   Genes: 1265633.3.2608_7.peg

7. Isocitrate lyase, EC 4.1.3.1
   Isocitrate => glyoxylate + Succinate  (cytosol)
   Genes: 1265633.3.1714_41.peg
   MetaNetX MNXR31733

8. succinate dehydrogenase
   FAD + Succinate => FADH2 + Fumarate  (cytosol)

9. fumarate reductase, EC 1.3.99.1
   Fumarate + Menaquinol 8 => Menaquinone 8 + Succinate  (cytosol)
   Genes: 1265633.3.433_22.peg or 1265633.3.435_24.peg or 1265633.3.436_26.peg
   MetaNetX MNXR26704

10. succinate dehydrogenase (irreversible) (menaquinone8)
   Menaquinone 8 + Succinate => Fumarate + Menaquinol 8  (cytosol)
   Genes: 1265633.3.2261_33.peg or 1265633.3.2262_29.peg

11. fumarate reductase, EC 1.3.99.1
   2-Demethylmenaquinol 8 + Fumarate => 2-Demethylmenaquinone 8 + Succinate  (cytosol)
   Genes: 1265633.3.433_22.peg or 1265633.3.435_24.peg or 1265633.3.436_26.peg
   MetaNetX MNXR69006

12. succinate dehydrogenase (irreversible), EC 1.3.5.2
   Ubiquinone-8 + Succinate => Fumarate + Ubiquinol-8  (cytosol)
   Genes: 1265633.3.2261_33.peg or 1265633.3.2262_29.peg
   MetaNetX MNXR69008

13. fumarate reductase, EC 1.3.99.1
   Fumarate + Ubiquinol-8 => Ubiquinone-8 + Succinate  (cytosol)

14. succinyl-CoA synthetase (ADP-forming), EC 6.2.1.5
   ATP + CoA + Succinate <=> ADP + phosphate + Succinyl-CoA  (cytosol)
   Genes: 1265633.3.2255_20.peg or 1265633.3.2256_21.peg
   MetaNetX MNXR4958

15. succinyl-CoA:enzyme N6-(dihydrolipoyl)lysine S-succinyltransferase, irreversible
   dihydrolipoamide + Succinyl-CoA => S-Succinyldihydrolipoamide + CoA  (cytosol)
   Genes: 1265633.3.1380_13.peg or 1265633.3.2257_12.peg or 1265633.3.2258_11.peg

16. Fumarase, EC 4.2.1.2
   Fumarate + H2O <=> L-malate  (cytosol)
   Genes: 1265633.3.3226_36.peg or 1265633.3.3227_34.peg or 1265633.3.3562_35.peg or 1265633.3.451_36.peg
   Rhea 12463; KEGG R01082; MetaNetX MNXR99705

17. Malate Dehydrogenase, EC 1.1.1.299, 1.1.1.37
   L-malate + NAD+ <=> H+ + NADH + Oxaloacetate  (cytosol)
   Genes: 1265633.3.2234_38.peg
   Rhea 21435; KEGG R00342; MetaNetX MNXR101439

18. ITP oxaloacetate carboxy lyase adding ITP phosphoenolpyruvate forming, irreversible
   ITP(3-) + Oxaloacetate => CO2 + IDP(3-) + Phosphoenolpyruvate  (cytosol)
   Genes: SA69_RS16440 or WP_006494236.1

19. Oxaloacetate synthase, reversible, EC 2.3.3.1, 2.3.3.3, 4.1.3.7
   Citrate + CoA + H+ <=> Acetyl-CoA + H2O + Oxaloacetate  (cytosol)
   Genes: 1265633.3.2263.peg
   MetaNetX MNXR1298

20. phosphoenolpyruvate carboxykinase, EC 4.1.1.49
   ATP + Oxaloacetate => ADP + CO2 + Phosphoenolpyruvate  (cytosol)
   Genes: SA69_RS28105

21. malic enzyme (NAD), EC 1.1.1.38
   L-malate + NAD+ => CO2 + NADH + Pyruvate  (cytosol)
   Genes: WP_000450515.1 or SA69_RS19235
   MetaNetX MNXR3470

22. Citrate Lyase, EC 4.1.3.6
   Citrate => Acetate + Oxaloacetate  (cytosol)
   Genes: (SA69_RS27715 or SA69_RS07680) or (SA69_RS27720 or SA69_RS07685) or (SA69_RS07675 or SA69_RS27710)
   Rhea 10763; KEGG R00362; MetaNetX MNXR96731

23. succinate dehyrdogenase, EC 1.3.99.1
   FADH2 + Ubiquinone-8 <=> FAD + Ubiquinol-8  (cytosol)
   Genes: ((SA69_RS17235 or SA69_RS09130) and (WP_000775561.1 or SA69_RS17240 or SA69_RS09125)) or SA69_RS17250 or SA69_RS17245
   MetaNetX MNXR84240